# Fatty acid metabolism - Mycolicibacterium thermoresistibile
KEGG pathway mthn01212
Organism: Mycolicibacterium thermoresistibile (Prokaryotes > Bacteria > Actinomycetota > Mycolicibacterium)
Genes are placed on KEGG's reference pathway by orthology. The organism may not use every step.
Class: Pathway map

Fatty acid biosynthesis, elongation (module M00083, complete in this genome):
Step 1: Acetyl-[acyl-carrier protein] + Malonyl-[acyl-carrier protein] => Acetoacetyl-[acp]. Acetyl-[acyl-carrier protein] + Malonyl-[acyl-carrier protein] <=> Acetoacetyl-[acp] + CO2 + Acyl-carrier protein (R04355, EC 2.3.1.-). Catalysed by fatty acid synthase, bacteria type: kasA_2 (4412656_02980).
Step 2: Acetoacetyl-[acp] => (3R)-3-Hydroxybutanoyl-[acyl-carrier protein]. (3R)-3-Hydroxybutanoyl-[acyl-carrier protein] + NADP+ <=> Acetoacetyl-[acp] + NADPH + H+ (R04533, EC 1.1.1.100, 2.3.1.-). Catalysed by 3-oxoacyl-[acyl-carrier protein] reductase: fabG4 (4412656_00258), fabG_2 (4412656_00394), fabG_10 (4412656_01413), fabG_18 (4412656_03070), fabG_19 (4412656_03085), fabG_24 (4412656_03540), fabG_25 (4412656_03749), fabG_26 (4412656_03754); fatty acid synthase, bacteria type: kasA_2.
Step 3: (3R)-3-Hydroxybutanoyl-[acyl-carrier protein] => But-2-enoyl-[acyl-carrier protein]. (3R)-3-Hydroxybutanoyl-[acyl-carrier protein] <=> But-2-enoyl-[acyl-carrier protein] + H2O (R04428, EC 2.3.1.-). Catalysed by fatty acid synthase, bacteria type: kasA_2.
Step 4: But-2-enoyl-[acyl-carrier protein] => Butyryl-[acp]. Butyryl-[acp] + NAD+ <=> But-2-enoyl-[acyl-carrier protein] + NADH + H+ (R04429, EC 2.3.1.-). Catalysed by fatty acid synthase, bacteria type: kasA_2.
Step 5: Butyryl-[acp] + Malonyl-[acyl-carrier protein] => 3-Oxohexanoyl-[acp]. Butyryl-[acp] + Malonyl-[acyl-carrier protein] <=> 3-Oxohexanoyl-[acp] + CO2 + Acyl-carrier protein (R04952, EC 2.3.1.-). Catalysed by fatty acid synthase, bacteria type: kasA_2.
Step 6: 3-Oxohexanoyl-[acp] => (3R)-3-Hydroxyhexanoyl-[acyl-carrier protein]. (3R)-3-Hydroxyhexanoyl-[acyl-carrier protein] + NADP+ <=> 3-Oxohexanoyl-[acp] + NADPH + H+ (R04953, EC 1.1.1.100, 2.3.1.-). Catalysed by 3-oxoacyl-[acyl-carrier protein] reductase: fabG4, fabG_2, fabG_10, fabG_18, fabG_19, fabG_24, fabG_25, fabG_26; fatty acid synthase, bacteria type: kasA_2.
Step 7: (3R)-3-Hydroxyhexanoyl-[acyl-carrier protein] => trans-Hex-2-enoyl-[acp]. (3R)-3-Hydroxyhexanoyl-[acyl-carrier protein] <=> trans-Hex-2-enoyl-[acp] + H2O (R04954, EC 2.3.1.-). Catalysed by fatty acid synthase, bacteria type: kasA_2.
Step 8: trans-Hex-2-enoyl-[acp] => Hexanoyl-[acp]. Hexanoyl-[acp] + NAD+ <=> trans-Hex-2-enoyl-[acp] + NADH + H+ (R04955, EC 2.3.1.-). Catalysed by fatty acid synthase, bacteria type: kasA_2.
Step 9: Hexanoyl-[acp] + Malonyl-[acyl-carrier protein] => 3-Oxooctanoyl-[acp]. Hexanoyl-[acp] + Malonyl-[acyl-carrier protein] <=> 3-Oxooctanoyl-[acp] + CO2 + Acyl-carrier protein (R04957, EC 2.3.1.-). Catalysed by fatty acid synthase, bacteria type: kasA_2.
Step 10: 3-Oxooctanoyl-[acp] => (3R)-3-Hydroxyoctanoyl-[acyl-carrier protein]. (3R)-3-Hydroxyoctanoyl-[acyl-carrier protein] + NADP+ <=> 3-Oxooctanoyl-[acp] + NADPH + H+ (R04536, EC 1.1.1.100, 2.3.1.-). Catalysed by 3-oxoacyl-[acyl-carrier protein] reductase: fabG4, fabG_2, fabG_10, fabG_18, fabG_19, fabG_24, fabG_25, fabG_26; fatty acid synthase, bacteria type: kasA_2.
Step 11: (3R)-3-Hydroxyoctanoyl-[acyl-carrier protein] => trans-Oct-2-enoyl-[acp]. (3R)-3-Hydroxyoctanoyl-[acyl-carrier protein] <=> trans-Oct-2-enoyl-[acp] + H2O (R04537, EC 2.3.1.-). Catalysed by fatty acid synthase, bacteria type: kasA_2.
Step 12: trans-Oct-2-enoyl-[acp] => Octanoyl-[acp]. Octanoyl-[acp] + NAD+ <=> trans-Oct-2-enoyl-[acp] + NADH + H+ (R04958, EC 2.3.1.-). Catalysed by fatty acid synthase, bacteria type: kasA_2.
Step 13: Octanoyl-[acp] + Malonyl-[acyl-carrier protein] => 3-Oxodecanoyl-[acp]. Octanoyl-[acp] + Malonyl-[acyl-carrier protein] <=> 3-Oxodecanoyl-[acp] + CO2 + Acyl-carrier protein (R04960, EC 2.3.1.-). Catalysed by fatty acid synthase, bacteria type: kasA_2.
Step 14: 3-Oxodecanoyl-[acp] => (3R)-3-Hydroxydecanoyl-[acyl-carrier protein]. (3R)-3-Hydroxydecanoyl-[acyl-carrier protein] + NADP+ <=> 3-Oxodecanoyl-[acp] + NADPH (R04534, EC 1.1.1.100, 2.3.1.-). Catalysed by 3-oxoacyl-[acyl-carrier protein] reductase: fabG4, fabG_2, fabG_10, fabG_18, fabG_19, fabG_24, fabG_25, fabG_26; fatty acid synthase, bacteria type: kasA_2.
Step 15: (3R)-3-Hydroxydecanoyl-[acyl-carrier protein] => trans-Dec-2-enoyl-[acp]. (3R)-3-Hydroxydecanoyl-[acyl-carrier protein] <=> trans-Dec-2-enoyl-[acp] + H2O (R04535, EC 2.3.1.-). Catalysed by fatty acid synthase, bacteria type: kasA_2.
Step 16: trans-Dec-2-enoyl-[acp] => Decanoyl-[acp]. Decanoyl-[acp] + NAD+ <=> trans-Dec-2-enoyl-[acp] + NADH + H+ (R04961, EC 2.3.1.-). Catalysed by fatty acid synthase, bacteria type: kasA_2.
Step 17: Decanoyl-[acp] + Malonyl-[acyl-carrier protein] => 3-Oxododecanoyl-[acp]. Decanoyl-[acp] + Malonyl-[acyl-carrier protein] <=> 3-Oxododecanoyl-[acp] + CO2 + Acyl-carrier protein (R04963, EC 2.3.1.-). Catalysed by fatty acid synthase, bacteria type: kasA_2.
Step 18: 3-Oxododecanoyl-[acp] => (3R)-3-Hydroxydodecanoyl-[acyl-carrier protein]. (3R)-3-Hydroxydodecanoyl-[acyl-carrier protein] + NADP+ <=> 3-Oxododecanoyl-[acp] + NADPH + H+ (R04964, EC 1.1.1.100, 2.3.1.-). Catalysed by 3-oxoacyl-[acyl-carrier protein] reductase: fabG4, fabG_2, fabG_10, fabG_18, fabG_19, fabG_24, fabG_25, fabG_26; fatty acid synthase, bacteria type: kasA_2.
Step 19: (3R)-3-Hydroxydodecanoyl-[acyl-carrier protein] => trans-Dodec-2-enoyl-[acp]. (3R)-3-Hydroxydodecanoyl-[acyl-carrier protein] <=> trans-Dodec-2-enoyl-[acp] + H2O (R04965, EC 2.3.1.-). Catalysed by fatty acid synthase, bacteria type: kasA_2.
Step 20: trans-Dodec-2-enoyl-[acp] => Dodecanoyl-[acyl-carrier protein]. Dodecanoyl-[acyl-carrier protein] + NAD+ <=> trans-Dodec-2-enoyl-[acp] + NADH + H+ (R04724, EC 2.3.1.-). Catalysed by fatty acid synthase, bacteria type: kasA_2.
Step 21: Dodecanoyl-[acyl-carrier protein] + Malonyl-[acyl-carrier protein] => 3-Oxotetradecanoyl-[acp]. Dodecanoyl-[acyl-carrier protein] + Malonyl-[acyl-carrier protein] <=> 3-Oxotetradecanoyl-[acp] + CO2 + Acyl-carrier protein (R04726, EC 2.3.1.-). Catalysed by fatty acid synthase, bacteria type: kasA_2.
Step 22: 3-Oxotetradecanoyl-[acp] => (3R)-3-Hydroxytetradecanoyl-[acyl-carrier protein]. (3R)-3-Hydroxytetradecanoyl-[acyl-carrier protein] + NADP+ <=> 3-Oxotetradecanoyl-[acp] + NADPH + H+ (R04566, EC 1.1.1.100, 2.3.1.-). Catalysed by 3-oxoacyl-[acyl-carrier protein] reductase: fabG4, fabG_2, fabG_10, fabG_18, fabG_19, fabG_24, fabG_25, fabG_26; fatty acid synthase, bacteria type: kasA_2.
Step 23: (3R)-3-Hydroxytetradecanoyl-[acyl-carrier protein] => trans-Tetradec-2-enoyl-[acp]. (3R)-3-Hydroxytetradecanoyl-[acyl-carrier protein] <=> trans-Tetradec-2-enoyl-[acp] + H2O (R04568, EC 2.3.1.-). Catalysed by fatty acid synthase, bacteria type: kasA_2.
Step 24: trans-Tetradec-2-enoyl-[acp] => Tetradecanoyl-[acp]. Tetradecanoyl-[acp] + NAD+ <=> trans-Tetradec-2-enoyl-[acp] + NADH + H+ (R04966, EC 2.3.1.-). Catalysed by fatty acid synthase, bacteria type: kasA_2.
Step 25: Tetradecanoyl-[acp] + Malonyl-[acyl-carrier protein] => 3-Oxohexadecanoyl-[acp]. Tetradecanoyl-[acp] + Malonyl-[acyl-carrier protein] <=> 3-Oxohexadecanoyl-[acp] + CO2 + Acyl-carrier protein (R04968, EC 2.3.1.-). Catalysed by fatty acid synthase, bacteria type: kasA_2.
Step 26: 3-Oxohexadecanoyl-[acp] => (3R)-3-Hydroxypalmitoyl-[acyl-carrier protein]. (3R)-3-Hydroxypalmitoyl-[acyl-carrier protein] + NADP+ <=> 3-Oxohexadecanoyl-[acp] + NADPH + H+ (R04543, EC 1.1.1.100, 2.3.1.-). Catalysed by 3-oxoacyl-[acyl-carrier protein] reductase: fabG4, fabG_2, fabG_10, fabG_18, fabG_19, fabG_24, fabG_25, fabG_26; fatty acid synthase, bacteria type: kasA_2.
Step 27: (3R)-3-Hydroxypalmitoyl-[acyl-carrier protein] => trans-Hexadec-2-enoyl-[acp]. (3R)-3-Hydroxypalmitoyl-[acyl-carrier protein] <=> trans-Hexadec-2-enoyl-[acp] + H2O (R04544, EC 2.3.1.-). Catalysed by fatty acid synthase, bacteria type: kasA_2.
Step 28: trans-Hexadec-2-enoyl-[acp] => Hexadecanoyl-[acp]. Hexadecanoyl-[acp] + NAD+ <=> trans-Hexadec-2-enoyl-[acp] + NADH + H+ (R04969, EC 2.3.1.-). Catalysed by fatty acid synthase, bacteria type: kasA_2.

beta-Oxidation (module M00087, complete in this genome):
Step 1: Palmitoyl-CoA => trans-Hexadec-2-enoyl-CoA. Palmitoyl-CoA + FAD <=> trans-Hexadec-2-enoyl-CoA + FADH2 (R01279, EC 1.3.3.6, 1.3.8.7, 1.3.8.8). Catalysed by acyl-CoA oxidase: 4412656_01736; acyl-CoA dehydrogenase: bbsG_1 (4412656_00132), 4412656_00720, bbsG_2 (4412656_00740), bbsG_3 (4412656_00801), 4412656_01355, 4412656_01367, bbsG_7 (4412656_01750), 4412656_01814, 4412656_02658, fadE2_1 (4412656_02932), bbsG_9 (4412656_03062), 4412656_03067, 4412656_03071, 4412656_03250, 4412656_03503, 4412656_04487; long-chain-acyl-CoA dehydrogenase: 4412656_02159, 4412656_03464.
Step 2: trans-Hexadec-2-enoyl-CoA <=> (S)-3-Hydroxyhexadecanoyl-CoA. (S)-3-Hydroxyhexadecanoyl-CoA <=> trans-Hexadec-2-enoyl-CoA + H2O (R04738, EC 4.2.1.17). Catalysed by enoyl-CoA hydratase: 4412656_01502, echA8_16 (4412656_02446), 4412656_02952, echA8_25 (4412656_03590); 3-hydroxyacyl-CoA dehydrogenase / enoyl-CoA hydratase / 3-hydroxybutyryl-CoA epimerase: fadJ (4412656_03894).
Step 3: (S)-3-Hydroxyhexadecanoyl-CoA <=> 3-Oxopalmitoyl-CoA. (S)-3-Hydroxyhexadecanoyl-CoA + NAD+ <=> 3-Oxopalmitoyl-CoA + NADH + H+ (R04737, EC 1.1.1.35). Catalysed by 3-hydroxyacyl-CoA dehydrogenase / enoyl-CoA hydratase / 3-hydroxybutyryl-CoA epimerase: fadJ.
Step 4: 3-Oxopalmitoyl-CoA <=> Tetradecanoyl-CoA + Acetyl-CoA. Tetradecanoyl-CoA + Acetyl-CoA <=> CoA + 3-Oxopalmitoyl-CoA (R03991, EC 2.3.1.16). Catalysed by acetyl-CoA acyltransferase: paaJ (4412656_00431), fadA_2 (4412656_00714), fadA6_2 (4412656_03068), fadA_3 (4412656_03466), fadA5 (4412656_04061), pcaF_5 (4412656_04080).
Step 5: Tetradecanoyl-CoA => trans-Tetradec-2-enoyl-CoA. Tetradecanoyl-CoA + FAD <=> trans-Tetradec-2-enoyl-CoA + FADH2 (R03990, EC 1.3.3.6, 1.3.8.7, 1.3.8.8). Catalysed by acyl-CoA oxidase: 4412656_01736; acyl-CoA dehydrogenase: bbsG_1, 4412656_00720, bbsG_2, bbsG_3, 4412656_01355, 4412656_01367, bbsG_7, 4412656_01814, 4412656_02658, fadE2_1, bbsG_9, 4412656_03067, 4412656_03071, 4412656_03250, 4412656_03503, 4412656_04487; long-chain-acyl-CoA dehydrogenase: 4412656_02159, 4412656_03464.
Step 6: trans-Tetradec-2-enoyl-CoA <=> (S)-3-Hydroxytetradecanoyl-CoA. (S)-3-Hydroxytetradecanoyl-CoA <=> trans-Tetradec-2-enoyl-CoA + H2O (R04740, EC 4.2.1.17). Catalysed by enoyl-CoA hydratase: 4412656_01502, echA8_16, 4412656_02952, echA8_25; 3-hydroxyacyl-CoA dehydrogenase / enoyl-CoA hydratase / 3-hydroxybutyryl-CoA epimerase: fadJ.
Step 7: (S)-3-Hydroxytetradecanoyl-CoA <=> 3-Oxotetradecanoyl-CoA. (S)-3-Hydroxytetradecanoyl-CoA + NAD+ <=> 3-Oxotetradecanoyl-CoA + NADH (R04739, EC 1.1.1.35). Catalysed by 3-hydroxyacyl-CoA dehydrogenase / enoyl-CoA hydratase / 3-hydroxybutyryl-CoA epimerase: fadJ.
Step 8: 3-Oxotetradecanoyl-CoA <=> Lauroyl-CoA + Acetyl-CoA. Lauroyl-CoA + Acetyl-CoA <=> CoA + 3-Oxotetradecanoyl-CoA (R03858, EC 2.3.1.16). Catalysed by acetyl-CoA acyltransferase: paaJ, fadA_2, fadA6_2, fadA_3, fadA5, pcaF_5.
Step 9: Lauroyl-CoA => 2-trans-Dodecenoyl-CoA. Lauroyl-CoA + FAD <=> 2-trans-Dodecenoyl-CoA + FADH2 (R03857, EC 1.3.3.6, 1.3.8.7, 1.3.8.8). Catalysed by acyl-CoA oxidase: 4412656_01736; acyl-CoA dehydrogenase: bbsG_1, 4412656_00720, bbsG_2, bbsG_3, 4412656_01355, 4412656_01367, bbsG_7, 4412656_01814, 4412656_02658, fadE2_1, bbsG_9, 4412656_03067, 4412656_03071, 4412656_03250, 4412656_03503, 4412656_04487; long-chain-acyl-CoA dehydrogenase: 4412656_02159, 4412656_03464.
Step 10: 2-trans-Dodecenoyl-CoA <=> (S)-3-Hydroxydodecanoyl-CoA. (S)-3-Hydroxydodecanoyl-CoA <=> 2-trans-Dodecenoyl-CoA + H2O (R04170, EC 4.2.1.17). Catalysed by enoyl-CoA hydratase: 4412656_01502, echA8_16, 4412656_02952, echA8_25; 3-hydroxyacyl-CoA dehydrogenase / enoyl-CoA hydratase / 3-hydroxybutyryl-CoA epimerase: fadJ.
Step 11: (S)-3-Hydroxydodecanoyl-CoA <=> 3-Oxododecanoyl-CoA. (S)-3-Hydroxydodecanoyl-CoA + NAD+ <=> 3-Oxododecanoyl-CoA + NADH + H+ (R04741, EC 1.1.1.35). Catalysed by 3-hydroxyacyl-CoA dehydrogenase / enoyl-CoA hydratase / 3-hydroxybutyryl-CoA epimerase: fadJ.
Step 12: 3-Oxododecanoyl-CoA <=> Decanoyl-CoA + Acetyl-CoA. Decanoyl-CoA + Acetyl-CoA <=> CoA + 3-Oxododecanoyl-CoA (R04742, EC 2.3.1.16). Catalysed by acetyl-CoA acyltransferase: paaJ, fadA_2, fadA6_2, fadA_3, fadA5, pcaF_5.
Step 13: Decanoyl-CoA => trans-Dec-2-enoyl-CoA. Decanoyl-CoA + FAD <=> trans-Dec-2-enoyl-CoA + FADH2 (R04754, EC 1.3.3.6, 1.3.8.7, 1.3.8.8). Catalysed by acyl-CoA oxidase: 4412656_01736; acyl-CoA dehydrogenase: bbsG_1, 4412656_00720, bbsG_2, bbsG_3, 4412656_01355, 4412656_01367, bbsG_7, 4412656_01814, 4412656_02658, fadE2_1, bbsG_9, 4412656_03067, 4412656_03071, 4412656_03250, 4412656_03503, 4412656_04487; long-chain-acyl-CoA dehydrogenase: 4412656_02159, 4412656_03464.
Step 14: trans-Dec-2-enoyl-CoA <=> (S)-Hydroxydecanoyl-CoA. (S)-Hydroxydecanoyl-CoA <=> trans-Dec-2-enoyl-CoA + H2O (R04744, EC 4.2.1.17). Catalysed by enoyl-CoA hydratase: 4412656_01502, echA8_16, 4412656_02952, echA8_25; 3-hydroxyacyl-CoA dehydrogenase / enoyl-CoA hydratase / 3-hydroxybutyryl-CoA epimerase: fadJ.
Step 15: (S)-Hydroxydecanoyl-CoA <=> 3-Oxodecanoyl-CoA. Reaction R04743. No gene is listed for this step.
Step 16: 3-Oxodecanoyl-CoA <=> Octanoyl-CoA + Acetyl-CoA. Octanoyl-CoA + Acetyl-CoA <=> CoA + 3-Oxodecanoyl-CoA (R03778, EC 2.3.1.16). Catalysed by acetyl-CoA acyltransferase: paaJ, fadA_2, fadA6_2, fadA_3, fadA5, pcaF_5.
Step 17: Octanoyl-CoA => trans-Oct-2-enoyl-CoA. Octanoyl-CoA + FAD <=> trans-Oct-2-enoyl-CoA + FADH2 (R03777, EC 1.3.3.6, 1.3.8.7, 1.3.8.8). Catalysed by acyl-CoA oxidase: 4412656_01736; acyl-CoA dehydrogenase: bbsG_1, 4412656_00720, bbsG_2, bbsG_3, 4412656_01355, 4412656_01367, bbsG_7, 4412656_01814, 4412656_02658, fadE2_1, bbsG_9, 4412656_03067, 4412656_03071, 4412656_03250, 4412656_03503, 4412656_04487; long-chain-acyl-CoA dehydrogenase: 4412656_02159, 4412656_03464.
Step 18: trans-Oct-2-enoyl-CoA <=> (S)-3-Hydroxyoctanoyl-CoA. (S)-3-Hydroxyoctanoyl-CoA <=> trans-Oct-2-enoyl-CoA + H2O (R04746, EC 4.2.1.17). Catalysed by enoyl-CoA hydratase: 4412656_01502, echA8_16, 4412656_02952, echA8_25; 3-hydroxyacyl-CoA dehydrogenase / enoyl-CoA hydratase / 3-hydroxybutyryl-CoA epimerase: fadJ.
Step 19: (S)-3-Hydroxyoctanoyl-CoA <=> 3-Oxooctanoyl-CoA. (S)-3-Hydroxyoctanoyl-CoA + NAD+ <=> 3-Oxooctanoyl-CoA + NADH + H+ (R04745, EC 1.1.1.35). Catalysed by 3-hydroxyacyl-CoA dehydrogenase / enoyl-CoA hydratase / 3-hydroxybutyryl-CoA epimerase: fadJ.
Step 20: 3-Oxooctanoyl-CoA <=> Hexanoyl-CoA + Acetyl-CoA. Hexanoyl-CoA + Acetyl-CoA <=> CoA + 3-Oxooctanoyl-CoA (R04747, EC 2.3.1.16). Catalysed by acetyl-CoA acyltransferase: paaJ, fadA_2, fadA6_2, fadA_3, fadA5, pcaF_5.
Step 21: Hexanoyl-CoA => trans-Hex-2-enoyl-CoA. Hexanoyl-CoA + FAD <=> trans-Hex-2-enoyl-CoA + FADH2 (R04751, EC 1.3.3.6, 1.3.8.7, 1.3.8.8). Catalysed by acyl-CoA oxidase: 4412656_01736; acyl-CoA dehydrogenase: bbsG_1, 4412656_00720, bbsG_2, bbsG_3, 4412656_01355, 4412656_01367, bbsG_7, 4412656_01814, 4412656_02658, fadE2_1, bbsG_9, 4412656_03067, 4412656_03071, 4412656_03250, 4412656_03503, 4412656_04487; long-chain-acyl-CoA dehydrogenase: 4412656_02159, 4412656_03464.
Step 22: trans-Hex-2-enoyl-CoA <=> (S)-Hydroxyhexanoyl-CoA. (S)-Hydroxyhexanoyl-CoA <=> trans-Hex-2-enoyl-CoA + H2O (R04749, EC 4.2.1.17). Catalysed by enoyl-CoA hydratase: 4412656_01502, echA8_16, 4412656_02952, echA8_25; 3-hydroxyacyl-CoA dehydrogenase / enoyl-CoA hydratase / 3-hydroxybutyryl-CoA epimerase: fadJ.
Step 23: (S)-Hydroxyhexanoyl-CoA <=> 3-Oxohexanoyl-CoA. (S)-Hydroxyhexanoyl-CoA + NAD+ <=> 3-Oxohexanoyl-CoA + NADH + H+ (R04748, EC 1.1.1.35). Catalysed by 3-hydroxyacyl-CoA dehydrogenase / enoyl-CoA hydratase / 3-hydroxybutyryl-CoA epimerase: fadJ.
Step 24: 3-Oxohexanoyl-CoA <=> Butanoyl-CoA + Acetyl-CoA. Acetyl-CoA + Butanoyl-CoA <=> CoA + 3-Oxohexanoyl-CoA (R01177, EC 2.3.1.16, 2.3.1.9). Catalysed by acetyl-CoA C-acetyltransferase: fadI (4412656_00259), 4412656_00401, 4412656_00403, thlA_1 (4412656_01414), phbA (4412656_01426), 4412656_02282, pcaF_1 (4412656_03009), thlA_2 (4412656_03112), 4412656_03154, pcaF_2 (4412656_03199), pcaF_3 (4412656_03246), pcaF_4 (4412656_03468), 4412656_03500, thlA_3 (4412656_03587), 4412656_03772, fadA_4 (4412656_03895), 4412656_04040; acetyl-CoA acyltransferase: paaJ, fadA_2, fadA6_2, fadA_3, fadA5, pcaF_5.
Step 25: Butanoyl-CoA <=> Crotonoyl-CoA. Butanoyl-CoA + FAD <=> FADH2 + Crotonoyl-CoA (R01175, EC 1.3.3.6, 1.3.8.7). Catalysed by acyl-CoA oxidase: 4412656_01736; acyl-CoA dehydrogenase: bbsG_1, 4412656_00720, bbsG_2, bbsG_3, 4412656_01355, 4412656_01367, bbsG_7, 4412656_01814, 4412656_02658, fadE2_1, bbsG_9, 4412656_03067, 4412656_03071, 4412656_03250, 4412656_03503, 4412656_04487.
Step 26: Crotonoyl-CoA <=> (S)-3-Hydroxybutanoyl-CoA. (S)-3-Hydroxybutanoyl-CoA <=> Crotonoyl-CoA + H2O (R03026, EC 4.2.1.17). Catalysed by enoyl-CoA hydratase: 4412656_01502, echA8_16, 4412656_02952, echA8_25; 3-hydroxyacyl-CoA dehydrogenase / enoyl-CoA hydratase / 3-hydroxybutyryl-CoA epimerase: fadJ.
Step 27: (S)-3-Hydroxybutanoyl-CoA <=> Acetoacetyl-CoA. (S)-3-Hydroxybutanoyl-CoA + NAD+ <=> Acetoacetyl-CoA + NADH + H+ (R01975, EC 1.1.1.35). Catalysed by 3-hydroxyacyl-CoA dehydrogenase / enoyl-CoA hydratase / 3-hydroxybutyryl-CoA epimerase: fadJ.
Step 28: Acetoacetyl-CoA <=> Acetyl-CoA. 2 Acetyl-CoA <=> CoA + Acetoacetyl-CoA (R00238, EC 2.3.1.16, 2.3.1.9). Catalysed by acetyl-CoA C-acetyltransferase: fadI, 4412656_00401, 4412656_00403, thlA_1, phbA, 4412656_02282, pcaF_1, thlA_2, 4412656_03154, pcaF_2, pcaF_3, pcaF_4, 4412656_03500, thlA_3, 4412656_03772, fadA_4, 4412656_04040; acetyl-CoA acyltransferase: paaJ, fadA_2, fadA6_2, fadA_3, fadA5, pcaF_5.

Fatty acid biosynthesis, initiation (module M00082, complete in this genome):
Step 1: Acetyl-CoA => Malonyl-CoA. ATP + Acetyl-CoA + HCO3- <=> ADP + Orthophosphate + Malonyl-CoA (R00742, EC 6.4.1.2). Catalysed by acetyl-CoA carboxylase, biotin carboxylase subunit: accC_1 (4412656_00708); acetyl-CoA carboxylase biotin carboxyl carrier protein: accB (4412656_00707), 4412656_01227; acetyl-CoA/propionyl-CoA/long-chain acyl-CoA carboxylase, biotin carboxylase, biotin carboxyl carrier protein: accC_2 (4412656_01168); acetyl-CoA/propionyl-CoA carboxylase carboxyl transferase subunit: accD6 (4412656_01784).
Step 2: Malonyl-CoA => Malonyl-[acyl-carrier protein]. Malonyl-CoA + Acyl-carrier protein <=> CoA + Malonyl-[acyl-carrier protein] (R01626, EC 2.3.1.39, 2.3.1.-). Catalysed by [acyl-carrier-protein] S-malonyltransferase: fabD (4412656_01788); fatty acid synthase, bacteria type: kasA_2.
Step 3: From the substrate of step 1: Acetyl-CoA => Acetyl-[acyl-carrier protein]. Acetyl-CoA + Acyl-carrier protein <=> CoA + Acetyl-[acyl-carrier protein] (R01624, EC 2.3.1.-). Catalysed by fatty acid synthase, bacteria type: kasA_2.
Step 4: Acetyl-[acyl-carrier protein] + Malonyl-[acyl-carrier protein] => Acetoacetyl-[acp]. Reaction R04355 (kasA_2), as in step 1 of module M00083.
Alternative to steps 3-4: Acetyl-CoA + Malonyl-[acyl-carrier protein] => Acetoacetyl-[acp]. Acetyl-CoA + Malonyl-[acyl-carrier protein] <=> Acetoacetyl-[acp] + CoA + CO2 (R10707, EC 2.3.1.180). Catalysed by 3-oxoacyl-[acyl-carrier-protein] synthase III: fabH_1 (4412656_02162), fabH_2 (4412656_03550), pqsD (4412656_03551).

Further reactions:
(6Z,9Z,12Z,15Z,18Z,21Z)-Tetracosahexaenoyl-CoA => (2E,6Z,9Z,12Z,15Z,18Z,21Z)-Tetracosaheptaenoyl-CoA. (6Z,9Z,12Z,15Z,18Z,21Z)-Tetracosahexaenoyl-CoA + Oxygen <=> (2E,6Z,9Z,12Z,15Z,18Z,21Z)-Tetracosaheptaenoyl-CoA + Hydrogen peroxide (R07934, EC 1.3.3.6). Catalysed by acyl-CoA oxidase: 4412656_01736.
(6Z,9Z,12Z,15Z,18Z)-Tetracosapentaenoyl-CoA => (2E,6Z,9Z,12Z,15Z,18Z)-Tetracosahexaenoyl-CoA. (6Z,9Z,12Z,15Z,18Z)-Tetracosapentaenoyl-CoA + Oxygen <=> (2E,6Z,9Z,12Z,15Z,18Z)-Tetracosahexaenoyl-CoA + Hydrogen peroxide (R07950, EC 1.3.3.6). Catalysed by acyl-CoA oxidase: 4412656_01736.
Hexadecanoic acid => Palmitoyl-CoA. ATP + Hexadecanoic acid + CoA <=> AMP + Palmitoyl-CoA + Diphosphate (R01280, EC 6.2.1.3). Catalysed by long-chain-fatty-acid---CoA ligase: fadD_7 (4412656_01282), 4412656_01857, 4412656_02881, fadK_11 (4412656_03117), menE_4 (4412656_03746), fadD_19 (4412656_04631), fadD_21 (4412656_04679).
Hexadecanoyl-[acp] => 3-Oxostearoyl-[acp]. Hexadecanoyl-[acp] + Malonyl-[acyl-carrier protein] <=> 3-Oxostearoyl-[acp] + Acyl-carrier protein + CO2 (R07762, EC 2.3.1.-). Catalysed by fatty acid synthase, bacteria type: kasA_2.
3-Oxostearoyl-[acp] => (3R)-3-Hydroxyoctadecanoyl-[acyl-carrier protein]. 3-Oxostearoyl-[acp] + NADPH + H+ <=> (3R)-3-Hydroxyoctadecanoyl-[acyl-carrier protein] + NADP+ (R07763, EC 1.1.1.100, 2.3.1.-). Catalysed by 3-oxoacyl-[acyl-carrier protein] reductase: fabG4, fabG_2, fabG_10, fabG_18, fabG_19, fabG_24, fabG_25, fabG_26; fatty acid synthase, bacteria type: kasA_2.
(3R)-3-Hydroxyoctadecanoyl-[acyl-carrier protein] => (2E)-Octadecenoyl-[acp]. (3R)-3-Hydroxyoctadecanoyl-[acyl-carrier protein] <=> (2E)-Octadecenoyl-[acp] + H2O (R07764, EC 2.3.1.-). Catalysed by fatty acid synthase, bacteria type: kasA_2.
(2E)-Octadecenoyl-[acp] => Octadecanoyl-[acyl-carrier protein]. (2E)-Octadecenoyl-[acp] + NADH + H+ <=> Octadecanoyl-[acyl-carrier protein] + NAD+ (R07765, EC 2.3.1.-). Catalysed by fatty acid synthase, bacteria type: kasA_2.
Hexadecanoyl-[acp] => Palmitoyl-CoA. Hexadecanoyl-[acp] + CoA <=> Palmitoyl-CoA + Acyl-carrier protein (R10700, EC 2.3.1.-). Catalysed by fatty acid synthase, bacteria type: kasA_2.
Links Stearoyl-CoA and Oleoyl-CoA. Stearoyl-CoA + NADPH + H+ + Oxygen <=> Oleoyl-CoA + NADP+ + 2 H2O (R12048, EC 1.14.19.-). Catalysed by NADPH-dependent stearoyl-CoA 9-desaturase: desA3 (4412656_01217); stearoyl-CoA 9-desaturase NADPH oxidoreductase: 4412656_01216.

Modules complete in this genome:
beta-Oxidation, acyl-CoA synthesis (M00086)
Fatty acid biosynthesis, initiation (M00082)
Fatty acid biosynthesis, elongation (M00083)
beta-Oxidation (M00087)
